# De Novo Triacylglycerol Biosynthesis TG(18:4(6Z,9Z,12Z,15Z)/18:4(6Z,9Z,12Z,15Z)/20:4(5Z,8Z,11Z,14Z)) (SMP0076017, PW077033)

Organism: Bos taurus
Category: Metabolic

## Description
A triglyceride (TG, triacylglycerol, TAG, or triacylglyceride) is an ester derived from glycerol and three fatty acids. Triglycerides are the main constituents of body fat in humans and other animals, as well as vegetable fat. They are also present in the blood to enable the bidirectional transference of adipose fat and blood glucose from the liver, and are a major component of human skin oils (Wikipedia). De novo biosynthesis of triglycerides is also known as the phosphatidic acid pathway, and it is mainly associated with the liver and adipose tissue. All membrane-localized enzymes are coloured dark green in the image. First, dihydroxyacetone phosphate (or glycerone phosphate) from glycolysis is used by the cytosolic enzyme glycerol-3-phosphate dehydrogenase [NAD(+)] to synthesize sn-glycerol 3-phosphate. Second, the mitochondrial outer membrane enzyme glycerol-3-phosphate acyltransferase esterifies an acyl-group to the sn-1 position of sn-glycerol 3-phosphate to form 1-acyl-sn-glycerol 3-phosphate (lysophosphatidic acid or LPA). The next three steps are localized to the endoplasmic reticulum membrane. The enzyme 1-acyl-sn-glycerol-3-phosphate acyltransferase converts LPA into phosphatidic acid (1,2-diacyl-sn-glycerol 3-phosphate) by esterifying an acyl-group to the sn-2 position of the glycerol backbone. Next, magnesium-dependent phosphatidate phosphatase catalyzes the conversion of phosphatidic acid into diacylglycerol. Last, the enzyme diacylglycerol O-acyltransferase synthesizes triacylglycerol from diacylglycerol and a fatty acyl-CoA.

## Steps
1. NADH + Dihydroxyacetone phosphate + Hydrogen Ion => NAD + Glycerol 3-phosphate; catalysed by Glycerol-3-phosphate dehydrogenase [NAD(+)], cytoplasmic (GPD1)
2. Glycerol 3-phosphate + Stearidonoyl-CoA => Coenzyme A + LPA(18:4(6Z,9Z,12Z,15Z)/0:0); catalysed by Dihydroxyacetone phosphate acyltransferase (GNPAT)
3. Transport: LPA(18:4(6Z,9Z,12Z,15Z)/0:0) [Mitochondrial Outer Membrane] => LPA(18:4(6Z,9Z,12Z,15Z)/0:0) [Endoplasmic Reticulum Membrane]
4. LPA(18:4(6Z,9Z,12Z,15Z)/0:0) + Stearidonoyl-CoA => Coenzyme A + PA(18:4(6Z,9Z,12Z,15Z)/18:4(6Z,9Z,12Z,15Z)); catalysed by 1-acyl-sn-glycerol-3-phosphate acyltransferase alpha (AGPAT1)
5. Water + PA(18:4(6Z,9Z,12Z,15Z)/18:4(6Z,9Z,12Z,15Z)) => DG(18:4(6Z,9Z,12Z,15Z)/18:4(6Z,9Z,12Z,15Z)/0:0) + Phosphate; catalysed by Lipin 1 (LPIN1)
6. DG(18:4(6Z,9Z,12Z,15Z)/18:4(6Z,9Z,12Z,15Z)/0:0) + Arachidonyl-CoA => Coenzyme A + TG(18:4(6Z,9Z,12Z,15Z)/18:4(6Z,9Z,12Z,15Z)/20:4(5Z,8Z,11Z,14Z)); catalysed by Diacylglycerol O-acyltransferase 1 (DGAT1)

## Linked pathways
Glycolysis via Dihydroxyacetone phosphate

## Proteins
Glycerol-3-phosphate dehydrogenase [NAD(+)], cytoplasmic (GPD1, Q5EA88); Dihydroxyacetone phosphate acyltransferase (GNPAT, A4IF87); Lipin 1 (LPIN1, E1BPE8); Diacylglycerol O-acyltransferase 1 (DGAT1, Q8MK44); 1-acyl-sn-glycerol-3-phosphate acyltransferase alpha (AGPAT1, Q95JH2)

## Metabolites
Arachidonyl-CoA; Coenzyme A; DG(18:4(6Z,9Z,12Z,15Z)/18:4(6Z,9Z,12Z,15Z)/0:0); Dihydroxyacetone phosphate; Glycerol 3-phosphate; Hydrogen Ion; LPA(18:4(6Z,9Z,12Z,15Z)/0:0); NAD; NADH; PA(18:4(6Z,9Z,12Z,15Z)/18:4(6Z,9Z,12Z,15Z)); Phosphate; Stearidonoyl-CoA; TG(18:4(6Z,9Z,12Z,15Z)/18:4(6Z,9Z,12Z,15Z)/20:4(5Z,8Z,11Z,14Z)); Water

## References
PMID 8944226